KBase model GCF_000576555.1: Cysteine and methionine metabolism
Organism: Hymenobacter swuensis DY53
14 reactions and 15 genes.
The model file names no subsystems; reactions are grouped by the subsystem or pathway that their identifiers have in BiGG, VMH, KEGG or MetaCyc, so a group may be only a fragment of its pathway.

1. acetyl-CoA:L-serine O-acetyltransferase, EC 2.3.1.30
   Acetyl-CoA + L-Serine => CoA + O-Acetyl-L-serine  (cytosol)
   Genes: HSW_RS10485 and HSW_RS05270
   KEGG R00586

2. O3-acetyl-L-serine:hydrogen-sulfide 2-amino-2-carboxyethyltransferase, EC 2.5.1.47, 2.5.1.65
   H2S + O-Acetyl-L-serine => Acetate + L-Cysteine  (cytosol)
   Genes: HSW_RS05275
   KEGG R00897

3. L-Cysteine hydrogen-sulfide-lyase (deaminating; pyruvate-forming), EC 4.1.99.1, 4.4.1.1, 4.4.1.28
   H2O + L-Cysteine => NH3 + Pyruvate + H+ + H2S  (cytosol)
   Genes: HSW_RS17410
   KEGG R00782

4. O4-succinyl-L-homoserine:hydrogen sulfide S-(3-amino-3-carboxypropyl)transferase, EC 2.5.1.-, 2.5.1.48
   H2S + O-Succinyl-L-homoserine => Succinate + Homocysteine  (cytosol)
   Genes: HSW_RS19320 and HSW_RS04985
   KEGG R01288

5. 5-Methyltetrahydrofolate:L-homocysteine S-methyltransferase, EC 2.1.1.13
   Homocysteine + 5-Methyltetrahydrofolate <=> L-Methionine + Tetrahydrofolate  (cytosol)
   Genes: HSW_RS20920
   KEGG R00946

6. ATP:L-methionine S-adenosyltransferase, EC 2.5.1.6
   H2O + ATP + L-Methionine => Phosphate + PPi + S-Adenosyl-L-methionine + H+  (cytosol)
   Genes: HSW_RS19195
   KEGG R00177

7. S-adenosyl-L-methionine carboxy-lyase [(5-deoxy-5-adenosyl)(3-aminopropyl)methylsulfonium-forming], EC 4.1.1.50
   S-Adenosyl-L-methionine + H+ => CO2 + S-Adenosylmethioninamine  (cytosol)
   Genes: HSW_RS07030
   KEGG R00178

8. S-Adenosylmethioninamine:putrescine 3-aminopropyltransferase, EC 2.5.1.16
   Putrescine + S-Adenosylmethioninamine => H+ + 5-Methylthioadenosine + Spermidine  (cytosol)
   Genes: HSW_RS07010
   KEGG R01920

9. L-methionine:oxidized-thioredoxin S-oxidoreductase, EC 1.8.4.13, 1.8.4.14
   H2O + L-Methionine + trdox <=> L-Methionine S-oxide + trdrd  (cytosol)
   Genes: HSW_RS19680 and HSW_RS11390
   KEGG R02025

10. O-acetyl-L-homoserine acetate-lyase (L-homocysteine forming)
   H2S2O3 + O-Acetyl-L-homoserine + trdrd => Acetate + H+ + Sulfite + Homocysteine + trdox  (cytosol)
   Genes: HSW_RS19320 and HSW_RS04985
   KEGG R02026

11. S-Adenosyl-L-homocysteine hydrolase, EC 3.3.1.1
   H2O + S-Adenosyl-homocysteine <=> Homocysteine + Adenosine  (cytosol)
   Genes: HSW_RS18965
   KEGG R00192

12. 2-keto-4-methylthiobutyrate transamination, EC 2.6.1.5, 2.6.1.57
   L-Glutamate + 4-methylthio 2-oxobutyrate <=> 2-Oxoglutarate + L-Methionine  (cytosol)
   Genes: HSW_RS19690
   KEGG R07396

13. O-acetyl-L-homoserine:hydrogen sulfide S-(3-amino-3-carboxypropyl)transferase, EC 2.5.1.49, 4.2.99.10
   H2S + O-Acetyl-L-homoserine => Acetate + Homocysteine  (cytosol)
   Genes: HSW_RS19320 and HSW_RS04985
   KEGG R01287

14. Acetyl-CoA:L-homoserine O-acetyltransferase, EC 2.3.1.31
   Acetyl-CoA + L-Homoserine => CoA + O-Acetyl-L-homoserine  (cytosol)
   Genes: HSW_RS19325
   KEGG R01776